Methane metabolism in Escherichia coli KTE98
Subsystem of AGORA2 Escherichia coli KTE98, a genome-scale metabolic model of Escherichia coli KTE98, version 2.01. It holds 5 reactions and 6 genes.

1. 6-phospho-3-hexuloisomerase (6P3HXI), EC 5.3.1.27
   D-arabino-6-Phospho-hex-3-ulose ⇌ D-Fructose 6-phosphate  (cytosol)
   Genes: A1WI_RS16645 or (A1WI_RS17060 or WP_001149592.1)

2. alpha,beta-Dihydroxyethyl-TPP:formaldehyde glycolaldehydetransferase (FALDGAT)
   alpha,beta-Dihydroxyethyl-ThDP + formaldehyde ⇌ glycerone + H+ + Thiamine diphosphate  (cytosol)
   Genes: WP_000006811.1

3. D-Xylulose-5-phosphate:formaldehyde glycolaldehydetransferase (X5PGAT)
   formaldehyde + D-xylulose 5-phosphate(2-) ⇌ glycerone + Glyceraldehyde 3-phosphate  (cytosol)
   Genes: WP_000006811.1

4. formaldehyde dehydrogenase (FALDH2), EC 1.1.1, 1.1.1.284
   hydroxymethylglutathione + NAD+ ⇌ S-formylglutathionate(1-) + H+ + NADH  (cytosol)
   Genes: A1WI_RS00725 or WP_000842087.1

5. S-(hydroxymethyl)glutathione:NADP+ oxidoreductase (SHMGTyOX), EC 1.1.1.284
   S-(hydroxymethyl)glutathione(1-) + NADP+ ⇌ S-formylglutathionate(1-) + H+ + NADPH  (cytosol)
   Genes: A1WI_RS00725 or WP_000842087.1